Tyrosine metabolism in Staphylococcus aureus A8796
Subsystem of AGORA2 Staphylococcus aureus A8796, a genome-scale metabolic model of Staphylococcus aureus A8796, version 2.01. It holds 3 reactions and 5 genes.

reaction | equation | compartment | EC | gene rule | PMID
PPND: prephenate dehydrogenase | NAD+ + Prephenate → 3-(4-hydroxyphenyl)pyruvate + CO2 + NADH | cytosol | 1.3.1.12 | 553577.3.598_15.peg | -
TYRTA: Tyrosine Transaminase | 2-Oxoglutarate + L-tyrosine ⇌ 3-(4-hydroxyphenyl)pyruvate + L-glutamate | cytosol | 2.6.1.1, 2.6.1.5, 2.6.1.57, 2.6.1.9 | 553577.3.1239_17.peg or 553577.3.2376_21.peg or 553577.3.782_21.peg | -
PPND2: PrephenateNADP+ oxidoreductase(decarboxylating) | NADP+ + Prephenate → 3-(4-hydroxyphenyl)pyruvate + CO2 + NADPH | cytosol | 1.3.1.13 | SLAG_RS07305 | -

Genes: 553577.3.598_15.peg, SLAG_RS07305, 553577.3.1239_17.peg, 553577.3.2376_21.peg, 553577.3.782_21.peg